One subsystem of EMBL GEMs Rudanella lutea DSM 19387, a genome-scale metabolic model of Rudanella lutea DSM 19387: 4 reactions and 4 genes.
The model file names no subsystems; reactions are grouped by the subsystem or pathway that their identifiers have in BiGG, VMH, KEGG or MetaCyc, so a group may be only a fragment of its pathway.

1. Aldehyde dehydrogenase  propanal  NAD
   H2O + NAD+ + Propanal → 2 H+ + NADH + Propionate (n-C3:0)  (cytosol)
   Genes: WP_019990902.1

2. Arabinose reductase, EC 1.1.1.2, 1.1.1.21
   L-Arabinose + H+ + NADPH ⇌ NADP+ + L Arabinitol  (cytosol)
   Genes: WP_019989404.1

3. Gluconokinase, EC 2.7.1.12
   ATP + D Gluconate → 6-Phospho-D-gluconate + ADP + H+  (cytosol)
   Genes: WP_019988222.1

4. B phosphoglucomutase, EC 5.4.2.6
   Beta D glucose 6 phosphate ⇌ Beta D Glucose 1 phosphate  (cytosol)
   Genes: WP_019987390.1

Genes: WP_019990902.1, WP_019989404.1, WP_019988222.1, WP_019987390.1

Subsystem: Carbohydrates and related molecules